One subsystem of bsubtilis (hollowjellyfish0405/GEM-Analysis-gapseq-AlphaGEM-Zebrafish), a genome-scale metabolic model of an organism or community that the file does not name: 5 reactions and 5 genes.

reaction | equation | compartment | EC | gene rule | PMID
nitric-oxide:ferricytochrome-c oxidoreductase | 2 H+ [cytosol] + Cytochrome c2+ [cytosol] + Nitrite [extracellular space] -> Cytochrome c3+ [cytosol] + H2O [extracellular space] + NO [extracellular space] | several | 1.7.2.1, 1.9.3.2 | sp_P94365_P94365 | -
NarA | Nitrate + Ubiquinol-8 -> H2O + Nitrite + Ubiquinone-8 | cytosol | 1.7.5.1 | sp_P42175_P42175 and sp_P42176_P42176 and sp_P42177_P42177 and sp_P42434_P42434 | -
nitric-oxide:ferricytochrome-c2 oxidoreductase | 2 H+ + Nitrite + Ferrocytochrome c2 -> H2O + NO + Ferricytochrome c2 | cytosol | 1.7.2.1, 1.9.3.2 | sp_P94365_P94365 | -
nitric-oxide:oxidized azurin oxidoreductase | 2 H+ + Nitrite + Reduced azurin -> H2O + NO + Oxidized azurin | cytosol | 1.7.2.1, 1.9.3.2 | sp_P94365_P94365 | -
Nitrite reductase (NO forming) | 2 H+ + Nitrite + Cytochrome c2+ -> H2O + Cytochrome c3+ + NO | cytosol | 1.7.2.1, 1.9.3.2 | sp_P94365_P94365 | -

Genes: sp_P94365_P94365, sp_P42175_P42175, sp_P42176_P42176, sp_P42177_P42177, sp_P42434_P42434

Subsystem: nitrate reduction VII (denitrification)